Gut microbiome atlas model msp_0209: Riboflavin metabolism
Organism: Enterobacter roggenkampii (metagenomic species pangenome msp_0209)
7 reactions.
The model file names no subsystems; reactions are grouped by the subsystem or pathway that their identifiers have in BiGG, VMH, KEGG or MetaCyc, so a group may be only a fragment of its pathway.

- H2O + H+ + 2,5-Diamino-6-(5'-phosphoribosylamino)-4-pyrimidineone → NH3 + 5-Amino-6--5-phosphoribosylaminouracil in the cytosol. 2,5-Diamino-6-hydroxy-4-(5-phosphoribosylamino)-pyrimidine (EC 3.5.4.26), no gene assigned.
- NADPH + H+ + 5-Amino-6--5-phosphoribosylaminouracil → NADP + 5-Amino-6--5-phosphoribitylaminouracil in the cytosol. 5-amino-6-(5-phosphoribitylamino)uracil:NADP+ 1'-oxidoreductase (EC 1.1.1.193), no gene assigned.
- H2O + 5-Amino-6--5-phosphoribitylaminouracil → Phosphate + H+ + 4--1-D-Ribitylamino-5-aminouracil in the cytosol. pyrimidine phosphatase (EC 3.1.3.-), no gene assigned.
- D-Ribulose5-phosphate → Formate + H+ + 3-4-dihydroxy-2-butanone4-phosphate in the cytosol. 3,4-Dihydroxy-2-butanone 4-phosphate synthase (EC 4.1.99.12), no gene assigned.
- ATP + FMN → PPi + FAD in the cytosol. ATP:FMN adenylyltransferase (EC 2.7.7.2), no gene assigned.
- H2O + FMN → Phosphate + H+ + Riboflavin in the cytosol. Riboflavin-5-phosphate phosphohydrolase (acid optimum) (EC 3.1.3.2), no gene assigned.
- ATP + Riboflavin → ADP + FMN in the cytosol. ATP:riboflavin 5'-phosphotransferase (EC 2.7.1.26), no gene assigned.